Aliivibrio_sp_A13_bc59_testmultiplegenomes (TheMEMOLab/SalmonMicrobialGenomeAtlas_SMGA): CoA synthesis
Organism: an organism or community that the file does not name
11 reactions and 8 genes.

1. acyl-carrier protein synthase (ACPS1), EC 2.7.8.7
   apoprotein + CoA -> acyl carrier protein + H+ + adenosine 3,5-bismonophosphate(4-)  (cytosol)
   Genes: Aliivibrio_sp._A13_bc59__testmultiplegenomes.RAST.CDS.1802

2. 3-methyl-2-oxobutanoate hydroxymethyltransferase (MOHMT), EC 2.1.2.11
   3-methyl-2-oxobutanoate + H2O + 5,10-Methylenetetrahydrofolate -> 2-Dehydropantoate + 5,6,7,8-Tetrahydrofolate  (cytosol)
   Genes: Aliivibrio_sp._A13_bc59__testmultiplegenomes.RAST.CDS.2729

3. 2 dehydropantoate 2 reductase (DPRr)
   2-Dehydropantoate + H+ + NADPH <-> NADP+ + (R)-Pantoate  (cytosol)
   Genes: Aliivibrio_sp._A13_bc59__testmultiplegenomes.RAST.CDS.294

4. pantothenate synthase (PANTS), EC 6.3.2.1
   beta-alanine + ATP + (R)-Pantoate -> AMP + H+ + (R)-Pantothenate + Diphosphate  (cytosol)
   Genes: Aliivibrio_sp._A13_bc59__testmultiplegenomes.RAST.CDS.2728

5. Pantothenate Kinase (PNTK), EC 2.7.1.33
   ATP + (R)-Pantothenate -> D-4-Phosphopantothenate + ADP + H+  (cytosol)
   Genes: Aliivibrio_sp._A13_bc59__testmultiplegenomes.RAST.CDS.2175

6. Phosphopantothenate-Cysteine Ligase (PPNCL3), EC 6.3.2, 6.3.2.5
   D-4-Phosphopantothenate + ATP + L-cysteine -> N-((R)-4-Phosphopantothenoyl)-L-cysteine + AMP + H+ + Diphosphate  (cytosol)
   Genes: Aliivibrio_sp._A13_bc59__testmultiplegenomes.RAST.CDS.2435

7. Phosphopantothenoylcysteine Decarboxylase (PPCDC), EC 4.1.1.36
   N-((R)-4-Phosphopantothenoyl)-L-cysteine + H+ -> CO2 + Pantetheine 4-phosphate  (cytosol)
   Genes: Aliivibrio_sp._A13_bc59__testmultiplegenomes.RAST.CDS.2435

8. Phosphopantetheine Adenylyltransferase (Ec 2.7.7.3) (PTPAT)
   ATP + H+ + Pantetheine 4-phosphate -> Dephospho-CoA + Diphosphate  (cytosol)
   Genes: Aliivibrio_sp._A13_bc59__testmultiplegenomes.RAST.CDS.2444

9. Dephospho Coenzyme A Kinase (DPCOAK), EC 2.7.1.24
   ATP + Dephospho-CoA -> ADP + CoA + H+  (cytosol)
   Genes: Aliivibrio_sp._A13_bc59__testmultiplegenomes.RAST.CDS.2710

10. ATP:Pantothenate 4-Phosphotransferase (r0578)
   ATP + pantetheine <-> ADP + H+ + Pantetheine 4-phosphate  (cytosol)
   Genes: Aliivibrio_sp._A13_bc59__testmultiplegenomes.RAST.CDS.2175

11. (R)-4-Phosphopantothenate:L-Cysteine Ligase Ec:6.3.2.5 (r0671)
   D-4-Phosphopantothenate + CTP + L-cysteine -> N-((R)-4-Phosphopantothenoyl)-L-cysteine + CMP + H+ + Diphosphate  (cytosol)
   Genes: Aliivibrio_sp._A13_bc59__testmultiplegenomes.RAST.CDS.2435

Genes: Aliivibrio_sp._A13_bc59__testmultiplegenomes.RAST.CDS.1802, Aliivibrio_sp._A13_bc59__testmultiplegenomes.RAST.CDS.2710, Aliivibrio_sp._A13_bc59__testmultiplegenomes.RAST.CDS.294, Aliivibrio_sp._A13_bc59__testmultiplegenomes.RAST.CDS.2729, Aliivibrio_sp._A13_bc59__testmultiplegenomes.RAST.CDS.2728, Aliivibrio_sp._A13_bc59__testmultiplegenomes.RAST.CDS.2175, Aliivibrio_sp._A13_bc59__testmultiplegenomes.RAST.CDS.2435, Aliivibrio_sp._A13_bc59__testmultiplegenomes.RAST.CDS.2444